Fluorobenzoate degradation in an organism or community that the file does not name
Subsystem of iCZ870_CGXII (zhangxinyuya/ecCZ870), a genome-scale metabolic model of an organism or community that the file does not name. It holds 11 reactions and 5 genes.
The model file names no subsystems; reactions are grouped by the subsystem or pathway that their identifiers have in BiGG, VMH, KEGG or MetaCyc, so a group may be only a fragment of its pathway.

1. 2-maleylacetate:NAD+ oxidoreductase (rxn07595_c), EC 1.3.1.32
   NADH + 2-Bromomaleylacetate ⇌ NAD + HBr + Maleylacetate  (cytosol)
   Genes: CEY17_RS15880

2. 2-fluorobenzoate,NADH:oxygen oxidoreductase (1,2-hydroxylating) (rxn07889_c), EC 1.14.12.10
   NADH + O2 + H+ + 2-Fluorobenzoate → NAD + 2-Fluorocyclohexadiene-cis,cis-1,2-diol-1-carboxylate  (cytosol)
   Genes: benA and benB

3. 2-fluorobenzoate,NADH:oxygen oxidoreductase (1,2-hydroxylating) (rxn07890_c), EC 1.14.12.10
   NADH + O2 + H+ + 2-Fluorobenzoate → NAD + 6-Fluorocyclohexadiene-cis,cis-1,2-diol-1-carboxylate  (cytosol)
   Genes: benA and benB

4. 3-fluorobenzoate,NADH:oxygen oxidoreductase (1,2-hydroxylating) (rxn07896_c), EC 1.14.12.10
   NADH + O2 + H+ + 3-Fluorobenzoate → NAD + 3-Fluorocyclohexadiene-cis,cis-1,2-diol-1-carboxylate  (cytosol)
   Genes: benA and benB

5. 3-fluorocyclohexadiene-cis,cis-1,2-diol-1-carboxylate:NAD+oxidoreductase (decarboxylating) (rxn07899_c), EC 1.3.1.25
   NAD + 3-Fluorocyclohexadiene-cis,cis-1,2-diol-1-carboxylate → NADH + CO2 + 3-Fluorocatechol  (cytosol)
   Genes: CEY17_RS11810

6. 3-fluorocatechol:oxygen 1,2-oxidoreductase (rxn07902_c), EC 1.13.11.1
   O2 + 3-Fluorocatechol → 2 H+ + 2-Fluoro-cis,cis-muconate  (cytosol)
   Genes: catA

7. 3-fluorobenzoate,NADH:oxygen oxidoreductase (1,2-hydroxylating) (rxn07897_c), EC 1.14.12.10
   NADH + O2 + H+ + 3-Fluorobenzoate → NAD + 5-Fluorocyclohexadiene-cis,cis-1,2-diol-1-carboxylate  (cytosol)
   Genes: benA and benB

8. 5-Fluorocyclohexadiene-cis,cis-1,2-diol-1-carboxylate:NAD+oxidoreductase (decarboxylating) (rxn07900_c), EC 1.3.1.25
   NAD + 5-Fluorocyclohexadiene-cis,cis-1,2-diol-1-carboxylate → NADH + CO2 + 4-Fluorocatechol  (cytosol)
   Genes: CEY17_RS11810

9. 4-fluorocatechol:oxygen 1,2-oxidoreductase (rxn07903_c), EC 1.13.11.1
   O2 + 4-Fluorocatechol → 2 H+ + 3-Fluoro-cis,cis-muconate  (cytosol)
   Genes: catA

10. 4-fluorobenzoate,NADH:oxygen oxidoreductase (1,2-hydroxylating) (rxn07898_c), EC 1.14.12.10
   NADH + O2 + H+ + 4-Fluorobenzoate → NAD + 4-Fluorocyclohexadiene-cis,cis-1,2-diol-1-carboxylate  (cytosol)
   Genes: benA and benB

11. 4-fluorocyclohexadiene-cis,cis-1,2-diol-1-carboxylate:NAD+oxidoreductase (decarboxylating) (rxn07901_c), EC 1.3.1.25
   NAD + 4-Fluorocyclohexadiene-cis,cis-1,2-diol-1-carboxylate → NADH + CO2 + 4-Fluorocatechol  (cytosol)
   Genes: CEY17_RS11810